Biosynthesis of secondary metabolites - Brucella abortus NCTC 10505 (part 1 of 2)
KEGG pathway babc01110
Organism: Brucella abortus NCTC 10505 (Prokaryotes > Bacteria > Alphaproteobacteria > Brucella)
The steps and any description are KEGG's general ones. This genome's genes are matched to them by orthology.
Class: Pathway map

Valine/isoleucine biosynthesis, pyruvate => valine / 2-oxobutanoate => isoleucine (module M00019, complete in this genome)
1. Pyruvate <=> (S)-2-Acetolactate. (S)-2-Acetolactate + CO2 <=> 2 Pyruvate (R00226, EC 2.2.1.6). Catalysed by acetolactate synthase I/II/III large subunit: ilvB (DO78_1280), DO78_2768; acetolactate synthase I/III small subunit: ilvN (DO78_1279).
2. (S)-2-Acetolactate <=> 3-Hydroxy-3-methyl-2-oxobutanoic acid (R05071, EC 1.1.1.86). Catalysed by ketol-acid reductoisomerase: ilvC (DO78_1273).
3. 3-Hydroxy-3-methyl-2-oxobutanoic acid <=> (R)-2,3-Dihydroxy-3-methylbutanoate. (R)-2,3-Dihydroxy-3-methylbutanoate + NADP+ <=> 3-Hydroxy-3-methyl-2-oxobutanoic acid + NADPH + H+ (R04440, EC 1.1.1.86). Catalysed by ketol-acid reductoisomerase: ilvC.
* Alternative to steps 2-3: (S)-2-Acetolactate => (R)-2,3-Dihydroxy-3-methylbutanoate. (R)-2,3-Dihydroxy-3-methylbutanoate + NADP+ <=> (S)-2-Acetolactate + NADPH + H+ (R04439, EC 1.1.1.86). Catalysed by ketol-acid reductoisomerase: ilvC.
4. (R)-2,3-Dihydroxy-3-methylbutanoate <=> 3-Methyl-2-oxobutanoic acid. (R)-2,3-Dihydroxy-3-methylbutanoate <=> 3-Methyl-2-oxobutanoic acid + H2O (R04441, EC 4.2.1.9). Catalysed by dihydroxy-acid dehydratase: ilvD (DO78_28).
5. 3-Methyl-2-oxobutanoic acid <=> L-Valine. L-Valine + 2-Oxoglutarate <=> 3-Methyl-2-oxobutanoic acid + L-Glutamate (R01214, EC 2.6.1.42). Catalysed by branched-chain amino acid aminotransferase: DO78_2507.
6. New starting compound: 2-Oxobutanoate <=> (S)-2-Aceto-2-hydroxybutanoate. Pyruvate + 2-Oxobutanoate <=> (S)-2-Aceto-2-hydroxybutanoate + CO2 (R08648, EC 2.2.1.6). Catalysed by acetolactate synthase I/II/III large subunit: ilvB, DO78_2768; acetolactate synthase I/III small subunit: ilvN.
7. (S)-2-Aceto-2-hydroxybutanoate <=> (R)-3-Hydroxy-3-methyl-2-oxopentanoate (R05069, EC 1.1.1.86). Catalysed by ketol-acid reductoisomerase: ilvC.
8. (R)-3-Hydroxy-3-methyl-2-oxopentanoate <=> (R)-2,3-Dihydroxy-3-methylpentanoate. (R)-2,3-Dihydroxy-3-methylpentanoate + NADP+ <=> (R)-3-Hydroxy-3-methyl-2-oxopentanoate + NADPH + H+ (R05068, EC 1.1.1.86). Catalysed by ketol-acid reductoisomerase: ilvC.
9. (R)-2,3-Dihydroxy-3-methylpentanoate <=> (S)-3-Methyl-2-oxopentanoic acid. (R)-2,3-Dihydroxy-3-methylpentanoate <=> (S)-3-Methyl-2-oxopentanoic acid + H2O (R05070, EC 4.2.1.9). Catalysed by dihydroxy-acid dehydratase: ilvD.
10. (S)-3-Methyl-2-oxopentanoic acid <=> L-Isoleucine. L-Isoleucine + 2-Oxoglutarate <=> (S)-3-Methyl-2-oxopentanoic acid + L-Glutamate (R02199, EC 2.6.1.42). Catalysed by branched-chain amino acid aminotransferase: DO78_2507.

Histidine biosynthesis, PRPP => histidine (module M00026, complete in this genome)
1. 5-Phospho-alpha-D-ribose 1-diphosphate <=> 1-(5-Phospho-D-ribosyl)-ATP. 1-(5-Phospho-D-ribosyl)-ATP + Diphosphate <=> ATP + 5-Phospho-alpha-D-ribose 1-diphosphate (R01071, EC 2.4.2.17). Catalysed by ATP phosphoribosyltransferase: hisG (DO78_2103); ATP phosphoribosyltransferase regulatory subunit: DO78_2102.
2. 1-(5-Phospho-D-ribosyl)-ATP <=> Phosphoribosyl-AMP. 1-(5-Phospho-D-ribosyl)-ATP + H2O <=> Phosphoribosyl-AMP + Diphosphate (R04035, EC 3.6.1.31). Catalysed by phosphoribosyl-ATP pyrophosphohydrolase: hisE (DO78_1924).
3. Phosphoribosyl-AMP <=> 5-(5-Phospho-D-ribosylaminoformimino)-1-(5-phosphoribosyl)-imidazole-4-carboxamide. Phosphoribosyl-AMP + H2O <=> 5-(5-Phospho-D-ribosylaminoformimino)-1-(5-phosphoribosyl)-imidazole-4-carboxamide (R04037, EC 3.5.4.19). Catalysed by phosphoribosyl-AMP cyclohydrolase: DO78_987.
4. 5-(5-Phospho-D-ribosylaminoformimino)-1-(5-phosphoribosyl)-imidazole-4-carboxamide <=> N-(5'-Phospho-D-1'-ribulosylformimino)-5-amino-1-(5''-phospho-D-ribosyl)-4-imidazolecarboxamide (R04640, EC 5.3.1.16). Catalysed by phosphoribosylformimino-5-aminoimidazole carboxamide ribotide isomerase: hisA (DO78_1922).
5. N-(5'-Phospho-D-1'-ribulosylformimino)-5-amino-1-(5''-phospho-D-ribosyl)-4-imidazolecarboxamide <=> D-erythro-1-(Imidazol-4-yl)glycerol 3-phosphate. N-(5'-Phospho-D-1'-ribulosylformimino)-5-amino-1-(5''-phospho-D-ribosyl)-4-imidazolecarboxamide + L-Glutamine <=> D-erythro-1-(Imidazol-4-yl)glycerol 3-phosphate + 1-(5'-Phosphoribosyl)-5-amino-4-imidazolecarboxamide + L-Glutamate (R04558, EC 4.3.2.10). Catalysed by imidazole glycerol-phosphate synthase subunit HisF: hisF (DO78_1923); imidazole glycerol-phosphate synthase subunit HisH: hisH (DO78_1921).
6. D-erythro-1-(Imidazol-4-yl)glycerol 3-phosphate <=> 3-(Imidazol-4-yl)-2-oxopropyl phosphate. D-erythro-1-(Imidazol-4-yl)glycerol 3-phosphate <=> 3-(Imidazol-4-yl)-2-oxopropyl phosphate + H2O (R03457, EC 4.2.1.19). Catalysed by imidazoleglycerol-phosphate dehydratase: DO78_1919.
7. 3-(Imidazol-4-yl)-2-oxopropyl phosphate <=> L-Histidinol phosphate. L-Histidinol phosphate + 2-Oxoglutarate <=> 3-(Imidazol-4-yl)-2-oxopropyl phosphate + L-Glutamate (R03243, EC 2.6.1.9). Catalysed by histidinol-phosphate aminotransferase: hisC (DO78_1827), DO78_566.
8. L-Histidinol phosphate <=> L-Histidinol. L-Histidinol phosphate + H2O <=> L-Histidinol + Orthophosphate (R03013, EC 3.1.3.15). Catalysed by histidinol-phosphatase: hisN (DO78_3071).
9. L-Histidinol <=> L-Histidinal. L-Histidinol + NAD+ <=> L-Histidinal + NADH + H+ (R03012, EC 1.1.1.23). Catalysed by histidinol dehydrogenase: hisD (DO78_213).
10. L-Histidinal <=> L-Histidine. L-Histidinal + H2O + NAD+ <=> L-Histidine + NADH + H+ (R01163, EC 1.1.1.23). Catalysed by histidinol dehydrogenase: hisD.

Shikimate pathway, phosphoenolpyruvate + erythrose-4P => chorismate (module M00022, complete in this genome)
1. Phosphoenolpyruvate + D-Erythrose 4-phosphate <=> 2-Dehydro-3-deoxy-D-arabino-heptonate 7-phosphate. Phosphoenolpyruvate + D-Erythrose 4-phosphate + H2O <=> 2-Dehydro-3-deoxy-D-arabino-heptonate 7-phosphate + Orthophosphate (R01826, EC 2.5.1.54). Catalysed by 3-deoxy-7-phosphoheptulonate synthase: DO78_923.
2. 2-Dehydro-3-deoxy-D-arabino-heptonate 7-phosphate <=> 3-Dehydroquinate. 2-Dehydro-3-deoxy-D-arabino-heptonate 7-phosphate <=> 3-Dehydroquinate + Orthophosphate (R03083, EC 4.2.3.4). Catalysed by 3-dehydroquinate synthase: aroB (DO78_1864).
3. 3-Dehydroquinate <=> 3-Dehydroshikimate. 3-Dehydroquinate <=> 3-Dehydroshikimate + H2O (R03084, EC 4.2.1.10). Catalysed by 3-dehydroquinate dehydratase II: aroQ (DO78_822).
4. 3-Dehydroshikimate <=> Shikimate. Shikimate + NADP+ <=> 3-Dehydroshikimate + NADPH + H+ (R02413, EC 1.1.1.25). Catalysed by shikimate dehydrogenase: aroE (DO78_1907).
5. Shikimate <=> Shikimate 3-phosphate. ATP + Shikimate <=> ADP + Shikimate 3-phosphate (R02412, EC 2.7.1.71). Catalysed by shikimate kinase: DO78_1865.
6. Shikimate 3-phosphate <=> 5-O-(1-Carboxyvinyl)-3-phosphoshikimate. Phosphoenolpyruvate + Shikimate 3-phosphate <=> Orthophosphate + 5-O-(1-Carboxyvinyl)-3-phosphoshikimate (R03460, EC 2.5.1.19). Catalysed by 3-phosphoshikimate 1-carboxyvinyltransferase: aroA (DO78_2044).
7. 5-O-(1-Carboxyvinyl)-3-phosphoshikimate <=> Chorismate. 5-O-(1-Carboxyvinyl)-3-phosphoshikimate <=> Chorismate + Orthophosphate (R01714, EC 4.2.3.5). Catalysed by chorismate synthase: aroC (DO78_370).

Tryptophan biosynthesis, chorismate => tryptophan (module M00023, complete in this genome)
1. Chorismate <=> Anthranilate. Chorismate + Ammonia <=> Anthranilate + Pyruvate + H2O (R00985, EC 4.1.3.27). Catalysed by anthranilate synthase: DO78_1445. Alternatively: Chorismate + L-Glutamine <=> Anthranilate + Pyruvate + L-Glutamate (R00986, EC 4.1.3.27). Catalysed by anthranilate synthase: DO78_1445.
2. Anthranilate <=> N-(5-Phospho-D-ribosyl)anthranilate. N-(5-Phospho-D-ribosyl)anthranilate + Diphosphate <=> Anthranilate + 5-Phospho-alpha-D-ribose 1-diphosphate (R01073, EC 2.4.2.18). Catalysed by anthranilate phosphoribosyltransferase: trpD (DO78_1050).
3. N-(5-Phospho-D-ribosyl)anthranilate <=> 1-(2-Carboxyphenylamino)-1-deoxy-D-ribulose 5-phosphate (R03509, EC 5.3.1.24). Catalysed by phosphoribosylanthranilate isomerase: DO78_1946.
4. 1-(2-Carboxyphenylamino)-1-deoxy-D-ribulose 5-phosphate <=> Indoleglycerol phosphate. 1-(2-Carboxyphenylamino)-1-deoxy-D-ribulose 5-phosphate <=> Indoleglycerol phosphate + CO2 + H2O (R03508, EC 4.1.1.48). Catalysed by indole-3-glycerol phosphate synthase: DO78_1051.
5. Indoleglycerol phosphate <=> L-Tryptophan. L-Serine + Indoleglycerol phosphate <=> L-Tryptophan + D-Glyceraldehyde 3-phosphate + H2O (R02722, EC 4.2.1.20). Catalysed by tryptophan synthase alpha chain: trpA (DO78_1943); tryptophan synthase beta chain: trpB (DO78_1945).

Glyoxylate cycle (module M00012, complete in this genome)
1. Acetyl-CoA + Oxaloacetate <=> Citrate. Citrate + CoA <=> Acetyl-CoA + H2O + Oxaloacetate (R00351, EC 2.3.3.1). Catalysed by citrate synthase: gltA (DO78_1057).
2. Citrate <=> cis-Aconitate. Citrate <=> cis-Aconitate + H2O (R01325, EC 4.2.1.3). Catalysed by aconitate hydratase: acnA (DO78_22).
3. cis-Aconitate <=> Isocitrate. Isocitrate <=> cis-Aconitate + H2O (R01900, EC 4.2.1.3). Catalysed by aconitate hydratase: acnA.
4. Isocitrate <=> Glyoxylate. Isocitrate <=> Succinate + Glyoxylate (R00479, EC 4.1.3.1). Catalysed by isocitrate/methylisocitrate lyase: aceA (DO78_1486).
5. Acetyl-CoA + Glyoxylate <=> (S)-Malate. (S)-Malate + CoA <=> Acetyl-CoA + H2O + Glyoxylate (R00472, EC 2.3.3.9). Catalysed by malate synthase: glcB (DO78_1522).
6. (S)-Malate <=> Oxaloacetate. (S)-Malate + NAD+ <=> Oxaloacetate + NADH + H+ (R00342, EC 1.1.1.37). Catalysed by malate dehydrogenase: mdh (DO78_1774).

Threonine biosynthesis, aspartate => homoserine => threonine (module M00018, complete in this genome)
1. L-Aspartate <=> 4-Phospho-L-aspartate. ATP + L-Aspartate <=> ADP + 4-Phospho-L-aspartate (R00480, EC 2.7.2.4). Catalysed by aspartate kinase: DO78_1721.
2. 4-Phospho-L-aspartate <=> L-Aspartate 4-semialdehyde. L-Aspartate 4-semialdehyde + Orthophosphate + NADP+ <=> 4-Phospho-L-aspartate + NADPH + H+ (R02291, EC 1.2.1.11). Catalysed by aspartate-semialdehyde dehydrogenase: asd (DO78_2709).
3. L-Aspartate 4-semialdehyde <=> L-Homoserine. L-Homoserine + NAD+ <=> L-Aspartate 4-semialdehyde + NADH + H+ (R01773, EC 1.1.1.3). Catalysed by homoserine dehydrogenase: DO78_1174. Alternatively: L-Homoserine + NADP+ <=> L-Aspartate 4-semialdehyde + NADPH + H+ (R01775, EC 1.1.1.3). Catalysed by homoserine dehydrogenase: DO78_1174.
4. L-Homoserine <=> O-Phospho-L-homoserine. ATP + L-Homoserine <=> ADP + O-Phospho-L-homoserine (R01771, EC 2.7.1.39). Catalysed by homoserine kinase type II: thrB (DO78_415).
5. O-Phospho-L-homoserine <=> L-Threonine. O-Phospho-L-homoserine + H2O <=> L-Threonine + Orthophosphate (R01466, EC 4.2.3.1). Catalysed by threonine synthase: thrC (DO78_423).

Leucine biosynthesis, 2-oxoisovalerate => 2-oxoisocaproate (module M00432, complete in this genome)
1. 3-Methyl-2-oxobutanoic acid + Acetyl-CoA <=> alpha-Isopropylmalate. alpha-Isopropylmalate + CoA <=> Acetyl-CoA + 3-Methyl-2-oxobutanoic acid + H2O (R01213, EC 2.3.3.13). Catalysed by 2-isopropylmalate synthase: leuA (DO78_1443), DO78_604.
2. alpha-Isopropylmalate <=> (2R,3S)-3-Isopropylmalate. alpha-Isopropylmalate <=> 2-Isopropylmaleate + H2O (R03968, EC 4.2.1.33). Catalysed by 3-isopropylmalate/(R)-2-methylmalate dehydratase large subunit: leuC (DO78_1753); 3-isopropylmalate/(R)-2-methylmalate dehydratase small subunit: leuD (DO78_2705). Then: (2R,3S)-3-Isopropylmalate <=> 2-Isopropylmaleate + H2O (R04001, EC 4.2.1.33). Catalysed by 3-isopropylmalate/(R)-2-methylmalate dehydratase large subunit: leuC; 3-isopropylmalate/(R)-2-methylmalate dehydratase small subunit: leuD.
3. (2R,3S)-3-Isopropylmalate => 4-Methyl-2-oxopentanoate. (2R,3S)-3-Isopropylmalate + NAD+ <=> (2S)-2-Isopropyl-3-oxosuccinate + NADH + H+ (R04426, EC 1.1.1.85). Catalysed by 3-isopropylmalate dehydrogenase: leuB (DO78_2712). Then: 4-Methyl-2-oxopentanoate + CO2 <=> (2S)-2-Isopropyl-3-oxosuccinate (R01652). Non-enzymatic.

Cysteine biosynthesis, serine => cysteine (module M00021, complete in this genome)
1. L-Serine <=> O-Acetyl-L-serine. L-Serine + Acetyl-CoA <=> O-Acetyl-L-serine + CoA (R00586, EC 2.3.1.30). Catalysed by serine O-acetyltransferase: cysE (DO78_1164).
2. O-Acetyl-L-serine + Hydrogen sulfide <=> L-Cysteine. O-Acetyl-L-serine + Hydrogen sulfide <=> L-Cysteine + Acetate (R00897, EC 2.5.1.47). Catalysed by cysteine synthase: cysK (DO78_1808), DO78_962.

Heme biosynthesis, plants and bacteria, glutamate => heme (module M00121, partly present)
1. L-Glutamate <=> L-Glutamyl-tRNA(Glu). tRNA(Glu) + L-Glutamate + ATP <=> L-Glutamyl-tRNA(Glu) + Diphosphate + AMP (R05578, EC 6.1.1.17). Catalysed by glutamyl-tRNA synthetase: gltX (DO78_1056), gltX (DO78_927).
2. L-Glutamyl-tRNA(Glu) <=> (S)-4-Amino-5-oxopentanoate. Reaction R04109. No gene is listed for this step.
3. (S)-4-Amino-5-oxopentanoate <=> 5-Aminolevulinate. 5-Aminolevulinate <=> (S)-4-Amino-5-oxopentanoate (R02272, EC 5.4.3.8). Catalysed by glutamate-1-semialdehyde 2,1-aminomutase: DO78_2926.
4. 5-Aminolevulinate <=> Porphobilinogen. 2 5-Aminolevulinate <=> Porphobilinogen + 2 H2O (R00036, EC 4.2.1.24). Catalysed by porphobilinogen synthase: hemB (DO78_682).
5. Porphobilinogen <=> Hydroxymethylbilane. 4 Porphobilinogen + H2O <=> Hydroxymethylbilane + 4 Ammonia (R00084, EC 2.5.1.61). Catalysed by hydroxymethylbilane synthase: hemC (DO78_1735).
6. Hydroxymethylbilane <=> Uroporphyrinogen III. Hydroxymethylbilane <=> Uroporphyrinogen III + H2O (R03165, EC 4.2.1.75). Catalysed by uroporphyrinogen-III synthase: DO78_1734.
7. Uroporphyrinogen III <=> Coproporphyrinogen III. Uroporphyrinogen III <=> Coproporphyrinogen III + 4 CO2 (R03197, EC 4.1.1.37). Catalysed by uroporphyrinogen decarboxylase: hemE (DO78_1904).
8. Coproporphyrinogen III <=> Protoporphyrinogen IX. Coproporphyrinogen III + Oxygen <=> Protoporphyrinogen IX + 2 CO2 + 2 H2O (R03220, EC 1.3.3.3). Catalysed by coproporphyrinogen III oxidase: DO78_1427. Alternatively: Coproporphyrinogen III + 2 S-Adenosyl-L-methionine <=> Protoporphyrinogen IX + 2 CO2 + 2 L-Methionine + 2 5'-Deoxyadenosine (R06895, EC 1.3.98.3). Catalysed by oxygen-independent coproporphyrinogen III oxidase: hemN (DO78_3025), hemN (DO78_582).
9. Protoporphyrinogen IX => Protoporphyrin. Protoporphyrinogen IX + 3 Acceptor <=> Protoporphyrin + 3 Reduced acceptor (R12605, EC 1.3.99.-). Catalysed by protoporphyrinogen IX oxidase: DO78_1903.
10. Protoporphyrin <=> Heme. Protoporphyrin + Fe2+ <=> Heme + 2 H+ (R00310, EC 4.98.1.1). Catalysed by protoporphyrin/coproporphyrin ferrochelatase: hemH (DO78_3099).

Riboflavin biosynthesis, plants and bacteria, GTP => riboflavin/FMN/FAD (module M00125, partly present)
1. GTP <=> 2,5-Diamino-6-(5-phospho-D-ribosylamino)pyrimidin-4(3H)-one. GTP + 4 H2O <=> Formate + 2,5-Diamino-6-(5-phospho-D-ribosylamino)pyrimidin-4(3H)-one + 2 Orthophosphate (R00425, EC 3.5.4.25). Catalysed by 3,4-dihydroxy 2-butanone 4-phosphate synthase / GTP cyclohydrolase II: ribB (DO78_371).
2. 2,5-Diamino-6-(5-phospho-D-ribosylamino)pyrimidin-4(3H)-one <=> 5-Amino-6-(5'-phosphoribosylamino)uracil. 2,5-Diamino-6-(5-phospho-D-ribosylamino)pyrimidin-4(3H)-one + H2O <=> 5-Amino-6-(5'-phosphoribosylamino)uracil + Ammonia (R03459, EC 3.5.4.26). Catalysed by diaminohydroxyphosphoribosylaminopyrimidine deaminase / 5-amino-6-(5-phosphoribosylamino)uracil reductase: ribD (DO78_689).
3. 5-Amino-6-(5'-phosphoribosylamino)uracil <=> 5-Amino-6-(5'-phospho-D-ribitylamino)uracil. 5-Amino-6-(5'-phospho-D-ribitylamino)uracil + NADP+ <=> 5-Amino-6-(5'-phosphoribosylamino)uracil + NADPH + H+ (R03458, EC 1.1.1.193). Catalysed by diaminohydroxyphosphoribosylaminopyrimidine deaminase / 5-amino-6-(5-phosphoribosylamino)uracil reductase: ribD.
4. 5-Amino-6-(5'-phospho-D-ribitylamino)uracil <=> 5-Amino-6-(1-D-ribitylamino)uracil. Reaction R07280. No gene is listed for this step.
5. New starting compound: D-Ribulose 5-phosphate <=> L-3,4-Dihydroxybutan-2-one 4-phosphate. D-Ribulose 5-phosphate <=> L-3,4-Dihydroxybutan-2-one 4-phosphate + Formate (R07281, EC 4.1.99.12). Catalysed by 3,4-dihydroxy 2-butanone 4-phosphate synthase / GTP cyclohydrolase II: ribB.
6. 5-Amino-6-(1-D-ribitylamino)uracil + L-3,4-Dihydroxybutan-2-one 4-phosphate <=> 6,7-Dimethyl-8-(D-ribityl)lumazine. 5-Amino-6-(1-D-ribitylamino)uracil + L-3,4-Dihydroxybutan-2-one 4-phosphate <=> 6,7-Dimethyl-8-(D-ribityl)lumazine + 2 H2O + Orthophosphate (R04457, EC 2.5.1.78). Catalysed by 6,7-dimethyl-8-ribityllumazine synthase: ribH2 (DO78_2532), ribH (DO78_691).
7. 6,7-Dimethyl-8-(D-ribityl)lumazine <=> Riboflavin. 2 6,7-Dimethyl-8-(D-ribityl)lumazine <=> Riboflavin + 5-Amino-6-(1-D-ribitylamino)uracil (R00066, EC 2.5.1.9). Catalysed by riboflavin synthase: ribE (DO78_690).
8. Riboflavin <=> FMN. ATP + Riboflavin <=> ADP + FMN (R00549, EC 2.7.1.26). Catalysed by riboflavin kinase / FMN adenylyltransferase: ribF (DO78_2111).
9. FMN <=> FAD. ATP + FMN <=> Diphosphate + FAD (R00161, EC 2.7.7.2). Catalysed by riboflavin kinase / FMN adenylyltransferase: ribF.

Lysine biosynthesis, DAP aminotransferase pathway, aspartate => lysine (module M00527, partly present)
1. L-Aspartate <=> 4-Phospho-L-aspartate. Reaction R00480 (DO78_1721), as in step 1 of module M00018.
2. 4-Phospho-L-aspartate <=> L-Aspartate 4-semialdehyde. Reaction R02291 (asd), as in step 2 of module M00018.
3. L-Aspartate 4-semialdehyde <=> (2S,4S)-4-Hydroxy-2,3,4,5-tetrahydrodipicolinate. L-Aspartate 4-semialdehyde + Pyruvate <=> (2S,4S)-4-Hydroxy-2,3,4,5-tetrahydrodipicolinate + H2O (R10147, EC 4.3.3.7). Catalysed by 4-hydroxy-tetrahydrodipicolinate synthase: DO78_2283, dapA (DO78_574).
4. (2S,4S)-4-Hydroxy-2,3,4,5-tetrahydrodipicolinate <=> 2,3,4,5-Tetrahydrodipicolinate. 2,3,4,5-Tetrahydrodipicolinate + NAD+ + H2O <=> (2S,4S)-4-Hydroxy-2,3,4,5-tetrahydrodipicolinate + NADH + H+ (R04198, EC 1.17.1.8). Catalysed by 4-hydroxy-tetrahydrodipicolinate reductase: dapB (DO78_2870). Alternatively: 2,3,4,5-Tetrahydrodipicolinate + NADP+ + H2O <=> (2S,4S)-4-Hydroxy-2,3,4,5-tetrahydrodipicolinate + NADPH + H+ (R04199, EC 1.17.1.8). Catalysed by 4-hydroxy-tetrahydrodipicolinate reductase: dapB.
5. 2,3,4,5-Tetrahydrodipicolinate <=> LL-2,6-Diaminoheptanedioate. Reaction R07613. No gene is listed for this step.
6. LL-2,6-Diaminoheptanedioate <=> meso-2,6-Diaminoheptanedioate (R02735, EC 5.1.1.7). Catalysed by diaminopimelate epimerase: dapF (DO78_1777).
7. meso-2,6-Diaminoheptanedioate <=> L-Lysine. meso-2,6-Diaminoheptanedioate <=> L-Lysine + CO2 (R00451, EC 4.1.1.20). Catalysed by diaminopimelate decarboxylase: lysA (DO78_1823).

C5 isoprenoid biosynthesis, non-mevalonate pathway (module M00096, partly present)
1. D-Glyceraldehyde 3-phosphate + Pyruvate <=> 1-Deoxy-D-xylulose 5-phosphate. Pyruvate + D-Glyceraldehyde 3-phosphate <=> 1-Deoxy-D-xylulose 5-phosphate + CO2 (R05636, EC 2.2.1.7). Catalysed by 1-deoxy-D-xylulose-5-phosphate synthase: dxs (DO78_378).
2. 1-Deoxy-D-xylulose 5-phosphate <=> 2-C-Methyl-D-erythritol 4-phosphate. Reaction R05688. No gene is listed for this step.
3. 2-C-Methyl-D-erythritol 4-phosphate <=> 4-(Cytidine 5'-diphospho)-2-C-methyl-D-erythritol. 2-C-Methyl-D-erythritol 4-phosphate + CTP <=> 4-(Cytidine 5'-diphospho)-2-C-methyl-D-erythritol + Diphosphate (R05633, EC 2.7.7.60). Catalysed by 2-C-methyl-D-erythritol 4-phosphate cytidylyltransferase / 2-C-methyl-D-erythritol 2,4-cyclodiphosphate synthase: ispD (DO78_1032).
4. 4-(Cytidine 5'-diphospho)-2-C-methyl-D-erythritol <=> 2-Phospho-4-(cytidine 5'-diphospho)-2-C-methyl-D-erythritol. 4-(Cytidine 5'-diphospho)-2-C-methyl-D-erythritol + ATP <=> 2-Phospho-4-(cytidine 5'-diphospho)-2-C-methyl-D-erythritol + ADP (R05634, EC 2.7.1.148). Catalysed by 4-diphosphocytidyl-2-C-methyl-D-erythritol kinase: ispE (DO78_340).
5. 2-Phospho-4-(cytidine 5'-diphospho)-2-C-methyl-D-erythritol <=> 2-C-Methyl-D-erythritol 2,4-cyclodiphosphate. 2-Phospho-4-(cytidine 5'-diphospho)-2-C-methyl-D-erythritol <=> 2-C-Methyl-D-erythritol 2,4-cyclodiphosphate + CMP (R05637, EC 4.6.1.12). Catalysed by 2-C-methyl-D-erythritol 4-phosphate cytidylyltransferase / 2-C-methyl-D-erythritol 2,4-cyclodiphosphate synthase: ispD.
6. 2-C-Methyl-D-erythritol 2,4-cyclodiphosphate <=> 1-Hydroxy-2-methyl-2-butenyl 4-diphosphate. 2-C-Methyl-D-erythritol 2,4-cyclodiphosphate + 2 Reduced ferredoxin <=> 1-Hydroxy-2-methyl-2-butenyl 4-diphosphate + H2O + 2 Oxidized ferredoxin (R08689, EC 1.17.7.1). Catalysed by (E)-4-hydroxy-3-methylbut-2-enyl-diphosphate synthase: ispG (DO78_1635). Alternatively: 1-Hydroxy-2-methyl-2-butenyl 4-diphosphate + H2O + Oxidized flavodoxin <=> 2-C-Methyl-D-erythritol 2,4-cyclodiphosphate + Reduced flavodoxin (R10859, EC 1.17.7.3). Catalysed by (E)-4-hydroxy-3-methylbut-2-enyl-diphosphate synthase: ispG.
7. 1-Hydroxy-2-methyl-2-butenyl 4-diphosphate <=> Isopentenyl diphosphate. 1-Hydroxy-2-methyl-2-butenyl 4-diphosphate + 2 Reduced ferredoxin + 2 H+ <=> Isopentenyl diphosphate + 2 Oxidized ferredoxin + H2O (R05884, EC 1.17.7.4). Catalysed by 4-hydroxy-3-methylbut-2-en-1-yl diphosphate reductase: ispH (DO78_414).
8. Isopentenyl diphosphate <=> Dimethylallyl diphosphate. Reaction R01123. No gene is listed for this step.

Siroheme biosynthesis, glutamyl-tRNA => siroheme (module M00846, partly present)
1. L-Glutamyl-tRNA(Glu) <=> (S)-4-Amino-5-oxopentanoate. Reaction R04109. No gene is listed for this step.
2. (S)-4-Amino-5-oxopentanoate <=> 5-Aminolevulinate. Reaction R02272 (DO78_2926), as in step 3 of module M00121.
3. 5-Aminolevulinate <=> Porphobilinogen. Reaction R00036 (hemB), as in step 4 of module M00121.
4. Porphobilinogen <=> Hydroxymethylbilane. Reaction R00084 (hemC), as in step 5 of module M00121.
5. Hydroxymethylbilane <=> Uroporphyrinogen III. Reaction R03165 (DO78_1734), as in step 6 of module M00121.
6. Uroporphyrinogen III <=> Precorrin 2. 2 S-Adenosyl-L-methionine + Uroporphyrinogen III <=> 2 S-Adenosyl-L-homocysteine + Precorrin 2 (R03194, EC 2.1.1.107). Catalysed by uroporphyrin-III C-methyltransferase / precorrin-2 dehydrogenase / sirohydrochlorin ferrochelatase: cobA (DO78_106); uroporphyrin-III C-methyltransferase: cobA (DO78_1197).
7. Precorrin 2 <=> Sirohydrochlorin. Precorrin 2 + NAD+ <=> Sirohydrochlorin + NADH + H+ (R03947, EC 1.3.1.76). Catalysed by uroporphyrin-III C-methyltransferase / precorrin-2 dehydrogenase / sirohydrochlorin ferrochelatase: cobA.
8. Sirohydrochlorin <=> Siroheme. Siroheme + 2 H+ <=> Fe2+ + Sirohydrochlorin (R02864, EC 4.99.1.4). Catalysed by uroporphyrin-III C-methyltransferase / precorrin-2 dehydrogenase / sirohydrochlorin ferrochelatase: cobA.

Ubiquinone biosynthesis, O2-independent, prokaryotes, chorismate (+ polyprenyl-PP) => ubiquinol (module M00989, partly present)
1. Chorismate <=> 4-Hydroxybenzoate. Reaction R01302. No gene is listed for this step.
2. 4-Hydroxybenzoate + all-trans-Polyprenyl diphosphate <=> 4-Hydroxy-3-polyprenylbenzoate. all-trans-Polyprenyl diphosphate + 4-Hydroxybenzoate <=> 4-Hydroxy-3-polyprenylbenzoate + Diphosphate (R05000, EC 2.5.1.39). Catalysed by 4-hydroxybenzoate polyprenyltransferase: ubiA (DO78_359).
3. 4-Hydroxy-3-polyprenylbenzoate <=> 2-Polyprenylphenol. 2-Polyprenylphenol + CO2 <=> 4-Hydroxy-3-polyprenylbenzoate (R04985, EC 4.1.1.98). Catalysed by 4-hydroxy-3-polyprenylbenzoate decarboxylase: ubiD (DO78_2196); flavin prenyltransferase: DO78_2197.
4. 2-Polyprenylphenol <=> 2-Polyprenyl-6-hydroxyphenol. 2-Polyprenylphenol + Prephenate + Acceptor <=> 2-Polyprenyl-6-hydroxyphenol + Phenylpyruvate + CO2 + Reduced acceptor (R13439, EC 1.97.1.15). Catalysed by 2-(all-trans-polyprenyl)phenol 6-hydroxylase (prephenate) UbiU: DO78_2193; 2-(all-trans-polyprenyl)phenol 6-hydroxylase (prephenate) UbiV: DO78_2192.
5. 2-Polyprenyl-6-hydroxyphenol <=> 2-Polyprenyl-6-methoxyphenol. 2-Polyprenyl-6-hydroxyphenol + S-Adenosyl-L-methionine <=> 2-Polyprenyl-6-methoxyphenol + S-Adenosyl-L-homocysteine (R08769, EC 2.1.1.222). Catalysed by 2-polyprenyl-6-hydroxyphenyl methylase / 3-demethylubiquinone-9 3-methyltransferase: ubiG (DO78_1723).
6. 2-Polyprenyl-6-methoxyphenol <=> 2-Methoxy-6-all-trans-polyprenyl-1,4-benzoquinol. 2-Polyprenyl-6-methoxyphenol + Prephenate + Acceptor <=> 2-Methoxy-6-all-trans-polyprenyl-1,4-benzoquinol + Phenylpyruvate + CO2 + Reduced acceptor (R13440, EC 1.97.1.15). Catalysed by 2-(all-trans-polyprenyl)phenol 6-hydroxylase (prephenate) UbiU: DO78_2193; 2-(all-trans-polyprenyl)phenol 6-hydroxylase (prephenate) UbiV: DO78_2192.
7. 2-Methoxy-6-all-trans-polyprenyl-1,4-benzoquinol <=> 5-Methoxy-2-methyl-3-(all-trans-polyprenyl)benzene-1,4-diol. S-Adenosyl-L-methionine + 2-Methoxy-6-all-trans-polyprenyl-1,4-benzoquinol <=> S-Adenosyl-L-homocysteine + 5-Methoxy-2-methyl-3-(all-trans-polyprenyl)benzene-1,4-diol (R09737, EC 2.1.1.201). Catalysed by demethylmenaquinone methyltransferase / 2-methoxy-6-polyprenyl-1,4-benzoquinol methylase: DO78_2884.
8. 5-Methoxy-2-methyl-3-(all-trans-polyprenyl)benzene-1,4-diol <=> 3-Demethylubiquinol. 5-Methoxy-2-methyl-3-(all-trans-polyprenyl)benzene-1,4-diol + Prephenate + Acceptor <=> 3-Demethylubiquinol + Phenylpyruvate + CO2 + Reduced acceptor (R13441, EC 1.97.1.15). Catalysed by 2-(all-trans-polyprenyl)phenol 6-hydroxylase (prephenate) UbiU: DO78_2193; 2-(all-trans-polyprenyl)phenol 6-hydroxylase (prephenate) UbiV: DO78_2192.
9. 3-Demethylubiquinol <=> Ubiquinol. S-Adenosyl-L-methionine + 3-Demethylubiquinol <=> S-Adenosyl-L-homocysteine + Ubiquinol (R12657, EC 2.1.1.64). Catalysed by 2-polyprenyl-6-hydroxyphenyl methylase / 3-demethylubiquinone-9 3-methyltransferase: ubiG.

Ornithine-ammonia cycle (module M00978, partly present)
1. Ammonia <=> L-Glutamine. ATP + L-Glutamate + Ammonia <=> ADP + Orthophosphate + L-Glutamine (R00253, EC 6.3.1.2). Catalysed by glutamine synthetase: DO78_2567, DO78_2598, glnA (DO78_915).
2. L-Glutamine <=> Carbamoyl phosphate. 2 ATP + L-Glutamine + HCO3- + H2O <=> 2 ADP + Orthophosphate + L-Glutamate + Carbamoyl phosphate (R00575, EC 6.3.5.5). Catalysed by carbamoyl-phosphate synthase large subunit: carB (DO78_1373); carbamoyl-phosphate synthase small subunit: carA (DO78_1369).
3. Carbamoyl phosphate <=> L-Citrulline. Carbamoyl phosphate + L-Ornithine <=> Orthophosphate + L-Citrulline (R01398, EC 2.1.3.3). Catalysed by ornithine carbamoyltransferase: argF (DO78_258).
4. L-Citrulline <=> N-(L-Arginino)succinate. ATP + L-Citrulline + L-Aspartate <=> AMP + Diphosphate + N-(L-Arginino)succinate (R01954, EC 6.3.4.5). Catalysed by argininosuccinate synthase: argG (DO78_3).
5. N-(L-Arginino)succinate <=> L-Arginine. N-(L-Arginino)succinate <=> Fumarate + L-Arginine (R01086, EC 4.3.2.1). Catalysed by argininosuccinate lyase: argH (DO78_1821).
6. L-Arginine <=> CO2 + Ammonia. Reaction R13308. No gene is listed for this step.

Pantothenate biosynthesis, valine/L-aspartate => pantothenate (module M00119, partly present)
1. L-Valine <=> 3-Methyl-2-oxobutanoic acid. Reaction R01214 (DO78_2507), as in step 5 of module M00019.
2. 3-Methyl-2-oxobutanoic acid <=> 2-Dehydropantoate. 5,10-Methylenetetrahydrofolate + 3-Methyl-2-oxobutanoic acid + H2O <=> Tetrahydrofolate + 2-Dehydropantoate (R01226, EC 2.1.2.11). Catalysed by 3-methyl-2-oxobutanoate hydroxymethyltransferase: panB (DO78_284).
3. 2-Dehydropantoate <=> (R)-Pantoate. Reaction R02472. No gene is listed for this step.
4. New starting compound: L-Aspartate <=> beta-Alanine. L-Aspartate <=> beta-Alanine + CO2 (R00489, EC 4.1.1.15). Catalysed by glutamate decarboxylase: DO78_2237.
5. (R)-Pantoate + beta-Alanine <=> Pantothenate. ATP + (R)-Pantoate + beta-Alanine <=> AMP + Diphosphate + Pantothenate (R02473, EC 6.3.2.1). Catalysed by pantoate--beta-alanine ligase: panC (DO78_283).

Phenylalanine biosynthesis, chorismate => phenylpyruvate => phenylalanine (module M00024, partly present)
1. Chorismate <=> Prephenate (R01715, EC 5.4.99.5). Catalysed by chorismate mutase: DO78_1676.
2. Prephenate <=> Phenylpyruvate. Prephenate <=> Phenylpyruvate + H2O + CO2 (R01373, EC 4.2.1.51). Catalysed by prephenate dehydratase: DO78_2054.
3. Phenylpyruvate <=> L-Phenylalanine. L-Phenylalanine + 2-Oxoglutarate <=> Phenylpyruvate + L-Glutamate (R00694, EC 2.6.1.1, 2.6.1.9). Catalysed by aspartate aminotransferase: DO78_1378; histidinol-phosphate aminotransferase: hisC, DO78_566.

C10-C20 isoprenoid biosynthesis, bacteria (module M00364, partly present)
1. Dimethylallyl diphosphate + Isopentenyl diphosphate <=> Geranyl diphosphate. Dimethylallyl diphosphate + Isopentenyl diphosphate <=> Diphosphate + Geranyl diphosphate (R01658, EC 2.5.1.1). Catalysed by farnesyl diphosphate synthase: ispA (DO78_1634).
2. Geranyl diphosphate + Isopentenyl diphosphate <=> trans,trans-Farnesyl diphosphate. Geranyl diphosphate + Isopentenyl diphosphate <=> Diphosphate + trans,trans-Farnesyl diphosphate (R02003, EC 2.5.1.10). Catalysed by farnesyl diphosphate synthase: ispA.
3. trans,trans-Farnesyl diphosphate + Isopentenyl diphosphate <=> Geranylgeranyl diphosphate. Reaction R02061. No gene is listed for this step.

Further reactions
* Geranylgeranyl diphosphate <=> Prephytoene diphosphate. 2 Geranylgeranyl diphosphate <=> Diphosphate + Prephytoene diphosphate (R02065, EC 2.5.1.32). Catalysed by 15-cis-phytoene synthase: DO78_808.
* Prephytoene diphosphate <=> 15-cis-Phytoene. Prephytoene diphosphate <=> Diphosphate + 15-cis-Phytoene (R04218, EC 2.5.1.32). Catalysed by 15-cis-phytoene synthase: DO78_808.
* Acetyl-CoA <=> Acetoacetyl-CoA. 2 Acetyl-CoA <=> CoA + Acetoacetyl-CoA (R00238, EC 2.3.1.9). Catalysed by acetyl-CoA C-acetyltransferase: phbA (DO78_1630), DO78_2304, DO78_2625.
* trans-Anhydromevalonate 5-phosphate <=> Isopentenyl phosphate. trans-Anhydromevalonate 5-phosphate <=> Isopentenyl phosphate + CO2 (R12895, EC 4.1.1.126). Catalysed by flavin prenyltransferase: DO78_2197.
* (5S,6S)-6-Amino-5-hydroxycyclohexa-1,3-diene-1-carboxylate <=> (1R,6S)-6-Amino-5-oxocyclohex-2-ene-1-carboxylate (R09707, EC 5.3.3.17). Catalysed by trans-2,3-dihydro-3-hydroxyanthranilate isomerase: DO78_1268.
* Chorismate <=> Isochorismate (R01717, EC 5.4.4.2). Catalysed by isochorismate synthase: entC (DO78_3043).
* 2-Phosphoglycolate <=> Glycolate. 2-Phosphoglycolate + H2O <=> Glycolate + Orthophosphate (R01334, EC 3.1.3.18). Catalysed by phosphoglycolate phosphatase: DO78_246, DO78_913, gph (DO78_919).
* Glycolate + Oxygen <=> Glyoxylate + Hydrogen peroxide (R00475, EC 1.1.3.15). Catalysed by glycolate dehydrogenase FAD-linked subunit: DO78_2094; glycolate dehydrogenase FAD-binding subunit: DO78_2095; glycolate dehydrogenase iron-sulfur subunit: DO78_2096.
* Hydrogen peroxide <=> Oxygen. 2 Hydrogen peroxide <=> Oxygen + 2 H2O (R00009, EC 1.11.1.6). Catalysed by catalase: katA (DO78_2251).
* Glycine <=> L-Serine. 5,10-Methylenetetrahydrofolate + Glycine + H2O <=> Tetrahydrofolate + L-Serine (R00945, EC 2.1.2.1). Catalysed by glycine hydroxymethyltransferase: DO78_687.
* Hydroxypyruvate <=> D-Glycerate. D-Glycerate + NAD+ <=> Hydroxypyruvate + NADH + H+ (R01388, EC 1.1.1.26, 1.1.1.81). Catalysed by glyoxylate reductase: DO78_2011; glyoxylate/hydroxypyruvate reductase: DO78_2024.
* Hydroxypyruvate <=> D-Glycerate. D-Glycerate + NADP+ <=> Hydroxypyruvate + NADPH + H+ (R01392, EC 1.1.1.79, 1.1.1.81). Catalysed by glyoxylate/hydroxypyruvate reductase: DO78_2024.
* Glycine <=> Ammonia. Glycine + Tetrahydrofolate + NAD+ <=> 5,10-Methylenetetrahydrofolate + Ammonia + CO2 + NADH + H+ (R01221, EC 1.4.1.27). Catalysed by glycine cleavage system P protein (glycine dehydrogenase): gcvP (DO78_2560); dihydrolipoyl dehydrogenase: lpdA (DO78_1037), lpdA (DO78_1766), lpdA (DO78_2375); glycine cleavage system T protein (aminomethyltransferase): gcvT (DO78_2562); glycine cleavage system H protein: gcvH (DO78_2561).
* Demethylmenaquinol <=> Menaquinol. Demethylmenaquinol + S-Adenosyl-L-methionine <=> Menaquinol + S-Adenosyl-L-homocysteine (R09736, EC 2.1.1.163). Catalysed by demethylmenaquinone methyltransferase / 2-methoxy-6-polyprenyl-1,4-benzoquinol methylase: DO78_2884.
* 2-Polyprenyl-6-methoxyphenol <=> 2-Methoxy-6-all-trans-polyprenyl-1,4-benzoquinol. 2-Polyprenyl-6-methoxyphenol + Oxygen <=> 2-Methoxy-6-all-trans-polyprenyl-1,4-benzoquinol + H2O (R12658, EC 1.14.13.-). Catalysed by 2-octaprenyl-6-methoxyphenol hydroxylase: DO78_1746, DO78_2417.
* D-Fructose 6-phosphate <=> D-Mannose 6-phosphate. D-Mannose 6-phosphate <=> D-Fructose 6-phosphate (R00772, EC 5.3.1.8). Catalysed by mannose-1-phosphate guanylyltransferase / mannose-6-phosphate isomerase: DO78_2244; mannose-6-phosphate isomerase: DO78_474.
* D-Mannose 6-phosphate <=> D-Mannose 1-phosphate (R01818, EC 5.4.2.8). Catalysed by phosphomannomutase: DO78_2245, DO78_472.
* D-Mannose 1-phosphate <=> GDP-mannose. GTP + D-Mannose 1-phosphate <=> Diphosphate + GDP-mannose (R00885, EC 2.7.7.13). Catalysed by mannose-1-phosphate guanylyltransferase: DO78_473; mannose-1-phosphate guanylyltransferase / mannose-6-phosphate isomerase: DO78_2244.
* Glycine <=> 5-Aminolevulinate. Succinyl-CoA + Glycine <=> 5-Aminolevulinate + CoA + CO2 (R00830, EC 2.3.1.37). Catalysed by 5-aminolevulinate synthase: hemA (DO78_274).
* Anthraniloyl-CoA <=> 2-Methylquinolin-4-ol. Anthraniloyl-CoA + 2 Malonyl-CoA <=> 2-Methylquinolin-4-ol + 3 CO2 + 3 CoA (R12049, EC 2.3.1.-). Catalysed by acyl carrier protein: acpP (DO78_399).
* Indoleglycerol phosphate <=> Indole. Indoleglycerol phosphate <=> Indole + D-Glyceraldehyde 3-phosphate (R02340, EC 4.2.1.20). Catalysed by tryptophan synthase alpha chain: trpA; tryptophan synthase beta chain: trpB.
* L-Methionine <=> S-Adenosyl-L-methionine. Orthophosphate + Diphosphate + S-Adenosyl-L-methionine <=> ATP + L-Methionine + H2O (R00177, EC 2.5.1.6). Catalysed by S-adenosylmethionine synthetase: metK (DO78_1992).
* L-Arogenate <=> L-Tyrosine. L-Arogenate + NAD+ <=> L-Tyrosine + CO2 + NADH + H+ (R00732, EC 1.3.1.43). Catalysed by cyclohexadieny/prephenate dehydrogenase: DO78_1829.
* L-Arogenate <=> L-Phenylalanine. L-Arogenate <=> L-Phenylalanine + H2O + CO2 (R00691, EC 4.2.1.51). Catalysed by prephenate dehydratase: DO78_2054.
* L-Glutamate + L-Cysteine => gamma-L-Glutamyl-L-cysteine. ATP + L-Glutamate + L-Cysteine <=> ADP + Orthophosphate + gamma-L-Glutamyl-L-cysteine (R00894, EC 6.3.2.2). Catalysed by glutamate---cysteine ligase: DO78_2593.
* trans,trans-Farnesyl diphosphate <=> di-trans,poly-cis-Undecaprenyl diphosphate. trans,trans-Farnesyl diphosphate + 8 Isopentenyl diphosphate <=> di-trans,poly-cis-Undecaprenyl diphosphate + 8 Diphosphate (R06447, EC 2.5.1.31). Catalysed by undecaprenyl diphosphate synthase: uppS (DO78_1066).
* trans,trans-Farnesyl diphosphate <=> all-trans-Octaprenyl diphosphate. trans,trans-Farnesyl diphosphate + 5 Isopentenyl diphosphate <=> all-trans-Octaprenyl diphosphate + 5 Diphosphate (R09248, EC 2.5.1.90). Catalysed by octaprenyl-diphosphate synthase: DO78_345.
* Acyl-carrier protein + Malonyl-CoA <=> Malonyl-[acyl-carrier protein]. Malonyl-CoA + Acyl-carrier protein <=> CoA + Malonyl-[acyl-carrier protein] (R01626, EC 2.3.1.39). Catalysed by [acyl-carrier-protein] S-malonyltransferase: fabD (DO78_397).
* Acetyl-CoA <=> Malonyl-CoA. ATP + Acetyl-CoA + HCO3- <=> ADP + Orthophosphate + Malonyl-CoA (R00742, EC 6.4.1.2). Catalysed by acetyl-CoA carboxylase, biotin carboxylase subunit: accC (DO78_820); acetyl-CoA carboxylase carboxyl transferase subunit alpha: accA (DO78_1868); acetyl-CoA carboxylase carboxyl transferase subunit beta: accD (DO78_1942); acetyl-CoA carboxylase biotin carboxyl carrier protein: accB (DO78_821).
